One subsystem of tissueModel_scramble (opencobra/cobratoolbox), a genome-scale metabolic model of Homo sapiens: 12 reactions and 5 genes.

1. Beta oxidation of long chain fatty acid
   6 CoA + 6 FAD + 6 H2O + 6 NAD+ + Tetradecanoyl-CoA (n-C14:0CoA) -> 7 Acetyl-CoA + 6 FADH2 + 6 H+ + 6 NADH  (mitochondrion)
   Genes: (ACADS) or (ACADM)

2. Beta oxidation  fatty acid
   4 CoA + 3 FAD + 4 H2O + Hexadecenoyl-CoA (n-C16:1CoA) + 4 NAD+ -> 4 Acetyl-CoA + 3 FADH2 + 4 H+ + 4 NADH + Octanoyl-CoA (n-C8:0CoA)  (mitochondrion)
   Genes: (ACADS) or (ACADM)

3. Beta oxidation of med/long chain fatty acid
   3 CoA + 3 FAD + 3 H2O + 3 NAD+ + Octanoyl-CoA (n-C8:0CoA) -> 4 Acetyl-CoA + 3 FADH2 + 3 H+ + 3 NADH  (mitochondrion)
   Genes: (ACADS) or (ACADM)

4. Beta oxidation of long chain fatty acid
   CoA + FAD + H2O + NAD+ + Stearoyl-CoA (n-C18:0CoA) -> Acetyl-CoA + FADH2 + H+ + NADH + Palmitoyl-CoA (n-C16:0CoA)  (mitochondrion)
   Genes: (ACADS) or (ACADS) or (ACADM) or (ACADM)

5. Beta oxidation of long chain fatty acid
   7 CoA + 7 FAD + 7 H2O + 7 NAD+ + Palmitoyl-CoA (n-C16:0CoA) -> 8 Acetyl-CoA + 7 FADH2 + 7 H+ + 7 NADH  (mitochondrion)
   Genes: (ACADM) or (ACADS)

6. Beta oxidation of long chain fatty acid
   4 CoA + 4 FAD + 4 H2O + 4 NAD+ + Palmitoyl-CoA (n-C16:0CoA) -> 4 Acetyl-CoA + 4 FADH2 + 4 H+ + 4 NADH + Octanoyl-CoA (n-C8:0CoA)  (mitochondrion)
   Genes: (ACADS) or (ACADM)

7. Beta oxidation  fatty acid
   5 CoA + 4 FAD + 5 H2O + 5 NAD+ + Trans-Octadec-2-enoyl-CoA -> 5 Acetyl-CoA + 4 FADH2 + 5 H+ + 5 NADH + Octanoyl-CoA (n-C8:0CoA)  (mitochondrion)
   Genes: (ACADS) or (ACADM)

8. Beta oxidation  fatty acid
   5 CoA + 4 FAD + 5 H2O + 5 NAD+ + Vaccenyl coenzyme A -> 5 Acetyl-CoA + 4 FADH2 + 5 H+ + 5 NADH + Octanoyl-CoA (n-C8:0CoA)  (mitochondrion)
   Genes: (ACADS) or (ACADM)

9. Beta oxidation  fatty acid
   5 CoA + 4 FAD + 5 H2O + 5 NAD+ + Octadecenoyl-CoA (n-C18:1CoA) -> 5 Acetyl-CoA + 4 FADH2 + 5 H+ + 5 NADH + Octanoyl-CoA (n-C8:0CoA)  (mitochondrion)
   Genes: (ACADM) or (ACADS)

10. Beta oxidation of fatty acid
   5 CoA + 3 FAD + 5 H2O + Linoelaidyl coenzyme A + 5 NAD+ -> 5 Acetyl-CoA + 3 FADH2 + 5 H+ + 5 NADH + Octanoyl-CoA (n-C8:0CoA)  (mitochondrion)
   Genes: (ACADM) or (ACADS)

11. Electron transfer flavoprotein
   Electron transfer flavoprotein oxidized + FADH2 -> Electron transfer flavoprotein reduced + FAD  (mitochondrion)
   Genes: (ETFB) and (ETFA) or (ETFB) and (ETFA)

12. Electron transfer flavoprotein-ubiquinone oxidoreductase
   Electron transfer flavoprotein reduced + Ubiquinone-10 -> Electron transfer flavoprotein oxidized + Ubiquinol-10  (mitochondrion)
   Genes: ETFDH

Genes: ETFB, ETFA, ETFDH, ACADS, ACADM

Subsystem: Fatty acid oxidation